EMBL GEMs Eremococcus coleocola DSM 15696: Transport, Outer Membrane
Organism: Eremococcus coleocola DSM 15696
5 reactions and 1 gene.
The model file names no subsystems; reactions are grouped by the subsystem or pathway that their identifiers have in BiGG, VMH, KEGG or MetaCyc, so a group may be only a fragment of its pathway.

1. 3-methylbutanoic acid transport via diffusion (extracellular to periplasm) (3MBtex)
   3-Methylbutanoic acid [extracellular space] ⇌ 3-Methylbutanoic acid [periplasm]

2. Fe-enterobactin transport via ton system (extracellular) (FEENTERtonex)
   Fe-enterobactin [extracellular space] + H+ [periplasm] → H+ [cytosol] + Fe-enterobactin [periplasm]

3. 4-hydroxyphenylacetate transport via diffusion (extracellular to periplasm) (HPAtex)
   4-Hydroxyphenylacetate [extracellular space] ⇌ 4-Hydroxyphenylacetate [periplasm]
   Genes: WP_028124856.1

4. Salmochelin S4 Fe III transport via ton system extracellular (SALCHS4FEtonex)
   H+ [periplasm] + Salmochelin-S4-Fe-III [extracellular space] → H+ [cytosol] + Salmochelin-S4-Fe-III [periplasm]

5. Tetradecenoate transport via facilitated irreversible diffusion (extracellular to periplasm) (TTDCEAtexi)
   Tetradecenoate (n-C14:1) [extracellular space] → Tetradecenoate (n-C14:1) [periplasm]